Model Exported from COBRA Toolbox (pwendering/COMMIT): Reactions with no subsystem (part 1 of 10)
Organism: an organism or community that the file does not name
1922 reactions and 1104 genes.

reaction | equation | compartment | EC | gene rule | PMID
MNXR94783_c | H+ + Nicotinamide adenine dinucleotide - reduced + 2-Dehydro-D-gluconate → D-Gluconate + Nicotinamide adenine dinucleotide | cytosol | - | Soil724D2|Soil724D2.peg.6326 | -
MNXR100390_c | ATP + D-Gluconate → H+ + 6-Phospho-D-gluconate + ADP | cytosol | - | Soil724D2|Soil724D2.peg.342 | -
MNXR100389_c | 6-Phospho-D-gluconate + Nicotinamide adenine dinucleotide phosphate → CO2 + D-Ribulose 5-phosphate + Nicotinamide adenine dinucleotide phosphate - reduced | cytosol | - | Soil724D2|Soil724D2.peg.340 | -
MNXR97178_c | D-Ribulose 5-phosphate → H+ + 3,4-dihydroxy-2-butanone 4-phosphate + Formate | cytosol | - | Soil724D2|Soil724D2.peg.2913 | -
MNXR97501_c | 3,4-dihydroxy-2-butanone 4-phosphate + 4-(1-D-Ribitylamino)-5-aminouracil → H+ + 6,7-Dimethyl-8-(1-D-ribityl)lumazine + 2 H2O + Phosphate | cytosol | - | Soil724D2|Soil724D2.peg.2914 | -
MNXR103430_c | H+ + 2 6,7-Dimethyl-8-(1-D-ribityl)lumazine → Riboflavin + 4-(1-D-Ribitylamino)-5-aminouracil | cytosol | - | Soil724D2|Soil724D2.peg.2912 | -
MNXR103429_c | Riboflavin + ATP → H+ + FMN + ADP | cytosol | - | Soil724D2|Soil724D2.peg.145 | -
MNXR95393_c | FMN + H2O → Riboflavin + Phosphate | cytosol | - | Soil724D2|Soil724D2.peg.5680 | -
BIOMASS_Reaction | 0.00650293 Fe2+ + 0.214074 L-Proline + 0.000557809 Coenzyme A + 0.139553 UTP + 0.00504062 Calcium + 0.0917461 L-Histidine + 0.436303 L-Leucine + 0.245675 L-Threonine + 0.233442 L-Asparagine + 0.000330231 Zinc + 0.000215957 S-Adenosyl-L-methionine + 0.000215957 Pyridoxal 5'-phosphate + 0.000215957 5,10-Methylenetetrahydrofolate + 0.00756142 Fe3+ + 0.409798 L-Valine + 47.0666 H2O + 9.68419e-05 Menaquinol 8 + 0.000669178 Mn2+ + 0.281354 L-Isoleucine + 0.000215957 10-Formyltetrahydrofolate + 0.000215957 Thiamine diphosphate + 0.000215957 Riboflavin + 0.0253397 DATP + 0.59329 Glycine + 52.4155 ATP + 0.497466 L-Alanine + 0.000215957 Flavin adenine dinucleotide oxidized + 0.0261638 DGTP + 0.0261638 DCTP + 0.254849 L-Glutamine + 0.0253397 DTTP + 0.233442 L-Aspartate + 0.00504062 Chloride + 0.000432883 Nicotinamide adenine dinucleotide phosphate + 0.208303 GTP + 0.208977 L-Serine + 0.0886878 L-Cysteine + 0.004201 Sulfate + 0.148832 L-Methionine + 0.129292 CTP + 0.000686609 Cu2+ + 0.00840103 Magnesium + 0.286451 L-Arginine + 0.133541 L-Tyrosine + 0.332324 L-Lysine + 0.000215957 5,6,7,8-Tetrahydrofolate + 0.00177318 Nicotinamide adenine dinucleotide + 0.254849 L-Glutamate + 9.68419e-05 Co2+ + 0.0550478 L-Tryptophan + 0.189029 Potassium + 0.179414 L-Phenylalanine + 0.0968419 Undecaprenyl-diphospho-N-acetylmuramoyl-(N-acetylglucosamine)-L-ala-D-glu-meso-2,6-diaminopimeloyl-D-ala-D-ala → 52.2462 H+ + 0.749462 Diphosphate + 52.2462 ADP + 52.242 Phosphate + Biomass | cytosol | - | - | -
MNXR95501_c | H+ + FMN + ATP → Diphosphate + Flavin adenine dinucleotide oxidized | cytosol | - | Soil724D2|Soil724D2.peg.145 | -
MNXR99608_c | H+ + FMN + Nicotinamide adenine dinucleotide phosphate - reduced → Flavin mononucleotide reduced + Nicotinamide adenine dinucleotide phosphate | cytosol | - | Soil724D2|Soil724D2.peg.4110 | -
MNXR99496_c | Flavin mononucleotide reduced + Isethionic acid + O2 → H+ + Sulfite + FMN + H2O + Glycolaldehyde | cytosol | - | Soil724D2|Soil724D2.peg.2108 | -
MNXR104299_c | S-Sulfo-L-cysteine + 2 Reduced glutathione ⇌ H+ + Sulfite + Oxidized glutathione + L-Cysteine | cytosol | - | - | -
MNXR104650_c | 3 H2O + 3 Nicotinamide adenine dinucleotide phosphate + Hydrogen sulfide ⇌ 4 H+ + Sulfite + 3 Nicotinamide adenine dinucleotide phosphate - reduced | cytosol | - | Soil724D2|Soil724D2.peg.2534 or Soil724D2|Soil724D2.peg.2535 | -
MNXR111106_c | Sulfite + Phosphoenolpyruvate → 2R Phosphosulfolactate | cytosol | - | Soil724D2|Soil724D2.peg.2827 | -
MNXR109837_c | 2R Phosphosulfolactate + H2O → (2R)-3-sulfolactate + Phosphate | cytosol | - | Soil724D2|Soil724D2.peg.2826 | -
MNXR117095_c | (2R)-3-sulfolactate → H+ + 3 Sulfite + Pyruvate | cytosol | - | Soil724D2|Soil724D2.peg.2062 | -
MNXR104653_c | 8 H+ + 3 Sulfite + 12 Reduced ferredoxin → 3 H2O + 12 Oxidized ferredoxin + hydrogen sulfide | cytosol | - | Soil724D2|Soil724D2.peg.2534 | -
MNXR97007_c | O-Acetyl-L-serine + hydrogen sulfide ⇌ H+ + Acetate + L-Cysteine | cytosol | - | Soil724D2|Soil724D2.peg.1618 or Soil724D2|Soil724D2.peg.2104 or Soil724D2|Soil724D2.peg.6240 or Soil724D2|Soil724D2.peg.6436 | -
MNXR95269_c | Acetate + ATP ⇌ Acetyl phosphate + ADP | cytosol | - | Soil724D2|Soil724D2.peg.3499 | -
MNXR103319_c | Acetyl-CoA + Phosphate ⇌ Coenzyme A + Acetyl phosphate | cytosol | - | Soil724D2|Soil724D2.peg.110 or Soil724D2|Soil724D2.peg.4184 | -
MNXR95413_c | Coenzyme A + Acetate + ATP → Diphosphate + AMP + Acetyl-CoA | cytosol | - | Soil724D2|Soil724D2.peg.321 | -
MNXR95193_c | Acetoacetate + Acetyl-CoA → Acetoacetyl-CoA + Acetate | cytosol | - | Soil724D2|Soil724D2.peg.5503 | -
MNXR95194_c | 2 Acetyl-CoA ⇌ Coenzyme A + Acetoacetyl-CoA | cytosol | - | Soil724D2|Soil724D2.peg.39 or Soil724D2|Soil724D2.peg.4365 | -
MNXR100565_c | H+ + Acetoacetyl-CoA + Nicotinamide adenine dinucleotide phosphate - reduced → (S)-3-Hydroxybutanoyl-CoA + Nicotinamide adenine dinucleotide phosphate | cytosol | - | Soil724D2|Soil724D2.peg.38 | -
MNXR97883_c | (S)-3-Hydroxybutanoyl-CoA ⇌ H2O + Crotonoyl-CoA | cytosol | - | Soil724D2|Soil724D2.peg.3188 | -
MNXR95305_c | H+ + Nicotinamide adenine dinucleotide - reduced + Crotonoyl-CoA → Butanoyl-CoA + Nicotinamide adenine dinucleotide | cytosol | - | Soil724D2|Soil724D2.peg.4205 or Soil724D2|Soil724D2.peg.44 or Soil724D2|Soil724D2.peg.5014 | -
MNXR100777_c | Butanoyl-CoA ⇌ Isobutyryl-CoA | cytosol | - | Soil724D2|Soil724D2.peg.43 | -
MNXR95362_c | O2 + 2 Isobutyryl-CoA → 2 H2O + 2 2-Methylprop-2-enoyl-CoA | cytosol | - | Soil724D2|Soil724D2.peg.4205 or Soil724D2|Soil724D2.peg.5014 | -
MNXR138263_c | H2O + 2-Methylprop-2-enoyl-CoA → (S)-3-Hydroxyisobutyryl-CoA | cytosol | - | - | -
MNXR137943_c | H2O + (S)-3-Hydroxyisobutyryl-CoA → H+ + Coenzyme A + 3-Hydroxy-2-methylpropanoate | cytosol | - | - | -
MNXR100553_c | 3-Hydroxy-2-methylpropanoate + Nicotinamide adenine dinucleotide → H+ + Nicotinamide adenine dinucleotide - reduced + S Methylmalonate semialdehyde | cytosol | - | Soil724D2|Soil724D2.peg.5012 | -
MNXR101667_c | Coenzyme A + S Methylmalonate semialdehyde + Nicotinamide adenine dinucleotide → Nicotinamide adenine dinucleotide - reduced + CO2 + Propanoyl-CoA | cytosol | - | Soil724D2|Soil724D2.peg.5081 | -
MNXR138584_c | H2O + Oxaloacetate + Propanoyl-CoA → H+ + Coenzyme A + 2-Methylcitrate | cytosol | - | Soil724D2|Soil724D2.peg.47 | -
MNXR138012_c | 2-Methylcitrate ⇌ Methylisocitrate | cytosol | - | Soil724D2|Soil724D2.peg.46 | -
MNXR138582_c | Methylisocitrate ⇌ Pyruvate + Succinate | cytosol | - | Soil724D2|Soil724D2.peg.3106 or Soil724D2|Soil724D2.peg.45 | -
MNXR95260_c | H+ + 2-Oxobutanoate + Pyruvate → (S)-2-Aceto-2-hydroxybutanoate + CO2 | cytosol | - | Soil724D2|Soil724D2.peg.5937 or Soil724D2|Soil724D2.peg.6061 or Soil724D2|Soil724D2.peg.6062 or Soil724D2|Soil724D2.peg.7120 or (Soil724D2|Soil724D2.peg.5937 and Soil724D2|Soil724D2.peg.7120) or (Soil724D2|Soil724D2.peg.6061 and Soil724D2|Soil724D2.peg.7120) or (Soil724D2|Soil724D2.peg.7120 and Soil724D2|Soil724D2.peg.7121) | -
MNXR100902_c | H+ + (S)-2-Aceto-2-hydroxybutanoate + Nicotinamide adenine dinucleotide phosphate - reduced → (R)-2,3-Dihydroxy-3-methylpentanoate + Nicotinamide adenine dinucleotide phosphate | cytosol | - | Soil724D2|Soil724D2.peg.7119 | -
MNXR97359_c | (R)-2,3-Dihydroxy-3-methylpentanoate → H2O + (S)-3-Methyl-2-oxopentanoate | cytosol | - | Soil724D2|Soil724D2.peg.1313 or Soil724D2|Soil724D2.peg.1864 or Soil724D2|Soil724D2.peg.6093 or Soil724D2|Soil724D2.peg.6254 | -
MNXR96228_c | 2-Oxoglutarate + L-Isoleucine ⇌ (S)-3-Methyl-2-oxopentanoate + L-Glutamate | cytosol | - | Soil724D2|Soil724D2.peg.5035 | -
MNXR102174_c | Coenzyme A + (S)-3-Methyl-2-oxopentanoate + Nicotinamide adenine dinucleotide → Nicotinamide adenine dinucleotide - reduced + CO2 + 2-Methylbutanoyl-CoA | cytosol | - | Soil724D2|Soil724D2.peg.40 or Soil724D2|Soil724D2.peg.6037 or (Soil724D2|Soil724D2.peg.2880 and Soil724D2|Soil724D2.peg.2881 and Soil724D2|Soil724D2.peg.2882 and Soil724D2|Soil724D2.peg.2883) | -
MNXR95309_c | O2 + 2 2-Methylbutanoyl-CoA → 2 H2O + 2 Trans-2-Methylbut-2-enoyl-CoA | cytosol | - | Soil724D2|Soil724D2.peg.4205 or Soil724D2|Soil724D2.peg.5014 | -
MNXR97894_c | H2O + Trans-2-Methylbut-2-enoyl-CoA ⇌ (S)-3-Hydroxy-2-methylbutyryl-CoA | cytosol | - | - | -
MNXR100550_c | (S)-3-Hydroxy-2-methylbutyryl-CoA + Nicotinamide adenine dinucleotide ⇌ H+ + Nicotinamide adenine dinucleotide - reduced + 2-Methyl-3-acetoacetyl-CoA | cytosol | - | Soil724D2|Soil724D2.peg.5012 | -
MNXR95195_c | Coenzyme A + 2-Methyl-3-acetoacetyl-CoA → Acetyl-CoA + Propanoyl-CoA | cytosol | - | Soil724D2|Soil724D2.peg.4365 or Soil724D2|Soil724D2.peg.5013 | -
MNXR95197_c | Hexanoyl-CoA (n-C6:0CoA) + Acetyl-CoA ⇌ Coenzyme A + 3-Oxooctanoyl-CoA | cytosol | - | Soil724D2|Soil724D2.peg.5013 | -
MNXR109092_c | Coenzyme A + 3-Oxooctanoyl-CoA → Acetyl-CoA + Hexanoyl CoA | cytosol | - | Soil724D2|Soil724D2.peg.4365 or Soil724D2|Soil724D2.peg.5013 or Soil724D2|Soil724D2.peg.39 | -
MNXR95202_c | Dodecanoyl CoA n C120CoA + Acetyl-CoA ⇌ Coenzyme A + 3-Oxotetradecanoyl-CoA | cytosol | - | Soil724D2|Soil724D2.peg.5013 | -
MNXR95201_c | Coenzyme A + 3-Oxotetradecanoyl-CoA → Acetyl-CoA + Dodecanoyl-CoA (n-C12:0CoA) | cytosol | - | Soil724D2|Soil724D2.peg.4365 or Soil724D2|Soil724D2.peg.5013 or Soil724D2|Soil724D2.peg.39 | -
MNXR95210_c | Coenzyme A + Acetaldehyde + Nicotinamide adenine dinucleotide ⇌ H+ + Nicotinamide adenine dinucleotide - reduced + Acetyl-CoA | cytosol | - | Soil724D2|Soil724D2.peg.3620 or Soil724D2|Soil724D2.peg.4186 or Soil724D2|Soil724D2.peg.4782 | -
MNXR95219_c | Acetyl-CoA + ATP + Bicarbonate → H+ + Malonyl-CoA + ADP + Phosphate | cytosol | - | Soil724D2|Soil724D2.peg.2837 and Soil724D2|Soil724D2.peg.2838 and Soil724D2|Soil724D2.peg.3513 and Soil724D2|Soil724D2.peg.4119 and Soil724D2|Soil724D2.peg.4120 | -
MNXR100911_c | 23 H+ + Acetyl-CoA + 8 Malonyl-CoA + 16 Nicotinamide adenine dinucleotide phosphate - reduced → 9 Coenzyme A + 8 CO2 + 7 H2O + Octadecanoate (n-C18:0) + 16 Nicotinamide adenine dinucleotide phosphate | cytosol | - | (Soil724D2|Soil724D2.peg.227 and Soil724D2|Soil724D2.peg.231) or (Soil724D2|Soil724D2.peg.227 and Soil724D2|Soil724D2.peg.229 and Soil724D2|Soil724D2.peg.230 and Soil724D2|Soil724D2.peg.231 and Soil724D2|Soil724D2.peg.5760) or (Soil724D2|Soil724D2.peg.227 and Soil724D2|Soil724D2.peg.229 and Soil724D2|Soil724D2.peg.230 and Soil724D2|Soil724D2.peg.5409 and Soil724D2|Soil724D2.peg.6935) | -
MNXR94762_c | Octadecanoate (n-C18:0) + ATP + 2-Acyl-sn-glycero-3-phosphoethanolamine (n-C18:0) → Diphosphate + AMP + Phosphatidylethanolamine (dioctadecanoyl, n-C18:0) | cytosol | - | Soil724D2|Soil724D2.peg.2208 | -
MNXR102979_c | H2O + Phosphatidylethanolamine (dioctadecanoyl, n-C18:0) → H+ + Octadecanoate (n-C18:0) + 2-Acyl-sn-glycero-3-phosphoethanolamine (n-C18:0) | cytosol | - | - | -
MNXR94776_c | 2-Acyl-sn-glycero-3-phosphoglycerol (n-C18:0) + Octadecanoate (n-C18:0) + ATP → Diphosphate + AMP + Phosphatidylglycerol (dioctadecanoyl, n-C18:0) | cytosol | - | Soil724D2|Soil724D2.peg.2208 | -
MNXR95145_c | Octadecanoate (n-C18:0) + ATP + Acyl carrier protein → Diphosphate + AMP + Octadecanoyl-ACP (n-C18:0ACP) | cytosol | - | Soil724D2|Soil724D2.peg.2208 or (Soil724D2|Soil724D2.peg.2208 and Soil724D2|Soil724D2.peg.228) | -
MNXR95400_c | H+ + Octadecanoyl-ACP (n-C18:0ACP) + Phosphate → Octadecanoyl-phosphate (n-C18:0) + Acyl carrier protein | cytosol | - | Soil724D2|Soil724D2.peg.228 or Soil724D2|Soil724D2.peg.232 | -
MNXR95874_c | Octadecanoyl-phosphate (n-C18:0) + Glycerol 3-phosphate → H+ + 1-octadecanoyl-sn-glycerol 3-phosphate + Phosphate | cytosol | - | Soil724D2|Soil724D2.peg.3568 or Soil724D2|Soil724D2.peg.796 | -
MNXR95565_c | Octadecanoyl-ACP (n-C18:0ACP) + 1-octadecanoyl-sn-glycerol 3-phosphate → 1,2-dioctadecanoyl-sn-glycerol 3-phosphate + Acyl carrier protein | cytosol | - | Soil724D2|Soil724D2.peg.3575 | -
MNXR97160_c | H+ + 1,2-dioctadecanoyl-sn-glycerol 3-phosphate + CTP → Diphosphate + CDP-1,2-dioctadecanoylglycerol | cytosol | - | Soil724D2|Soil724D2.peg.147 | -
MNXR102595_c | CDP-1,2-dioctadecanoylglycerol + Glycerol 3-phosphate → H+ + CMP + Phosphatidylglycerophosphate (dioctadecanoyl, n-C18:0) | cytosol | - | Soil724D2|Soil724D2.peg.120 or Soil724D2|Soil724D2.peg.6936 | -
MNXR103271_c | CDP-1,2-dioctadecanoylglycerol + L-Serine → H+ + CMP + Phosphatidylserine (dioctadecanoyl, n-C18:0) | cytosol | - | - | -
MNXR103234_c | H+ + Phosphatidylserine (dioctadecanoyl, n-C18:0) → CO2 + Phosphatidylethanolamine (dioctadecanoyl, n-C18:0) | cytosol | - | - | -
MNXR95138_c | Tetradecanoate (n-C14:0) + ATP + Acyl carrier protein → Diphosphate + AMP + Myristoyl-ACP (n-C14:0ACP) | cytosol | - | Soil724D2|Soil724D2.peg.2208 or (Soil724D2|Soil724D2.peg.2208 and Soil724D2|Soil724D2.peg.228) | -
MNXR94959_c | H+ + Malonyl-[acyl-carrier protein] + Myristoyl-ACP (n-C14:0ACP) → CO2 + 3-Oxohexadecanoyl-[acyl-carrier protein] + Acyl carrier protein | cytosol | - | Soil724D2|Soil724D2.peg.227 or Soil724D2|Soil724D2.peg.231 or Soil724D2|Soil724D2.peg.5557 | -
MNXR94946_c | H+ + 3-Oxohexadecanoyl-[acyl-carrier protein] + Nicotinamide adenine dinucleotide phosphate - reduced ⇌ R-3-hydroxypalmitoyl-[acyl-carrier protein] + Nicotinamide adenine dinucleotide phosphate | cytosol | - | Soil724D2|Soil724D2.peg.127 or Soil724D2|Soil724D2.peg.2684 or Soil724D2|Soil724D2.peg.4373 or Soil724D2|Soil724D2.peg.5964 or Soil724D2|Soil724D2.peg.6314 | -
MNXR94881_c | R-3-hydroxypalmitoyl-[acyl-carrier protein] → H2O + Trans-Hexadec-2-enoyl-[acyl-carrier protein] | cytosol | - | Soil724D2|Soil724D2.peg.6935 | -
MNXR97855_c | H+ + Nicotinamide adenine dinucleotide - reduced + Trans-Hexadec-2-enoyl-[acyl-carrier protein] → Palmitoyl-ACP (n-C16:0ACP) + Nicotinamide adenine dinucleotide | cytosol | - | Soil724D2|Soil724D2.peg.6025 | -
MNXR94961_c | H+ + Malonyl-[acyl-carrier protein] + Palmitoyl-ACP (n-C16:0ACP) → CO2 + 3-Oxooctadecanoyl-[acyl-carrier protein] + Acyl carrier protein | cytosol | - | Soil724D2|Soil724D2.peg.227 or Soil724D2|Soil724D2.peg.231 or Soil724D2|Soil724D2.peg.5557 | -
MNXR94948_c | H+ + 3-Oxooctadecanoyl-[acyl-carrier protein] + Nicotinamide adenine dinucleotide phosphate - reduced ⇌ Nicotinamide adenine dinucleotide phosphate + (R)-3-Hydroxyoctadecanoyl-[acyl-carrier protein] | cytosol | - | Soil724D2|Soil724D2.peg.127 or Soil724D2|Soil724D2.peg.2684 or Soil724D2|Soil724D2.peg.4373 or Soil724D2|Soil724D2.peg.5964 or Soil724D2|Soil724D2.peg.6314 | -
MNXR94883_c | (R)-3-Hydroxyoctadecanoyl-[acyl-carrier protein] → H2O + Trans-octadec-2-enoyl-[acyl-carrier protein] | cytosol | - | Soil724D2|Soil724D2.peg.6935 | -
MNXR97859_c | H+ + Nicotinamide adenine dinucleotide - reduced + Trans-octadec-2-enoyl-[acyl-carrier protein] → Octadecanoyl-ACP (n-C18:0ACP) + Nicotinamide adenine dinucleotide | cytosol | - | Soil724D2|Soil724D2.peg.6025 | -
MNXR99860_c | Octadecanoyl-ACP (n-C18:0ACP) + Glycerol 3-phosphate → 1-octadecanoyl-sn-glycerol 3-phosphate + Acyl carrier protein | cytosol | - | Soil724D2|Soil724D2.peg.228 or Soil724D2|Soil724D2.peg.232 or Soil724D2|Soil724D2.peg.3568 | -
MNXR136209_c | H+ + Stearoyl-CoA (n-C18:0CoA) + 1-octadecanoyl-sn-glycerol 3-phosphate → Coenzyme A + 1,2-dioctadecanoyl-sn-glycerol 3-phosphate | cytosol | - | Soil724D2|Soil724D2.peg.3575 | -
MNXR101146_c | H2O + 1-octadecanoyl-sn-glycerol 3-phosphate ⇌ H+ + Octadecanoate (n-C18:0) + Glycerol 3-phosphate | cytosol | - | Soil724D2|Soil724D2.peg.5004 or Soil724D2|Soil724D2.peg.4855 | -
MNXR99259_c | 9 Coenzyme A + 8 H2O + Octadecanoate (n-C18:0) + ATP + 8 Flavin adenine dinucleotide oxidized + 8 Nicotinamide adenine dinucleotide → 8 H+ + 8 Nicotinamide adenine dinucleotide - reduced + Diphosphate + AMP + 9 Acetyl-CoA + 8 Flavin adenine dinucleotide reduced | cytosol | - | - | -
MNXR95259_c | Acetyl-CoA + L-Glutamate → H+ + Coenzyme A + N-Acetyl-L-glutamate | cytosol | - | Soil724D2|Soil724D2.peg.571 or Soil724D2|Soil724D2.peg.6516 | -
MNXR95256_c | ATP + N-Acetyl-L-glutamate → N-Acetyl-L-glutamyl 5-phosphate + ADP | cytosol | - | Soil724D2|Soil724D2.peg.6517 | -
MNXR95530_c | H+ + N-Acetyl-L-glutamyl 5-phosphate + Nicotinamide adenine dinucleotide phosphate - reduced → N-Acetyl-L-glutamate 5-semialdehyde + Nicotinamide adenine dinucleotide phosphate + Phosphate | cytosol | - | Soil724D2|Soil724D2.peg.6515 | -
MNXR95388_c | 2-Oxoglutarate + N2-Acetyl-L-ornithine ⇌ N-Acetyl-L-glutamate 5-semialdehyde + L-Glutamate | cytosol | - | Soil724D2|Soil724D2.peg.6519 | -
MNXR95698_c | 2-Oxoglutarate + L-Alanine ⇌ Pyruvate + L-Glutamate | cytosol | - | Soil724D2|Soil724D2.peg.1615 | -
MNXR95271_c | H+ + 2 Pyruvate → (S)-2-Acetolactate + CO2 | cytosol | - | Soil724D2|Soil724D2.peg.5937 or Soil724D2|Soil724D2.peg.6061 or Soil724D2|Soil724D2.peg.6062 or Soil724D2|Soil724D2.peg.7120 or (Soil724D2|Soil724D2.peg.5937 and Soil724D2|Soil724D2.peg.7120) or (Soil724D2|Soil724D2.peg.6061 and Soil724D2|Soil724D2.peg.7120) or (Soil724D2|Soil724D2.peg.7120 and Soil724D2|Soil724D2.peg.7121) | -
MNXR97523_c_2 | H+ + (S)-2-Acetolactate + Nicotinamide adenine dinucleotide phosphate - reduced → (R)-2,3-Dihydroxy-3-methylbutanoate + Nicotinamide adenine dinucleotide phosphate | cytosol | - | Soil724D2|Soil724D2.peg.7119 | -
MNXR97358_c | (R)-2,3-Dihydroxy-3-methylbutanoate → H2O + 3-Methyl-2-oxobutanoate | cytosol | - | Soil724D2|Soil724D2.peg.1313 or Soil724D2|Soil724D2.peg.1864 or Soil724D2|Soil724D2.peg.6093 or Soil724D2|Soil724D2.peg.6254 | -
MNXR100879_c | H2O + Acetyl-CoA + 3-Methyl-2-oxobutanoate → H+ + Coenzyme A + 3-Carboxy-3-hydroxy-4-methylpentanoate | cytosol | - | Soil724D2|Soil724D2.peg.3959 or Soil724D2|Soil724D2.peg.7118 or Soil724D2|Soil724D2.peg.925 | -
MNXR100826_c | 2-Isopropylmaleate + H2O ⇌ 3-Carboxy-3-hydroxy-4-methylpentanoate | cytosol | - | Soil724D2|Soil724D2.peg.3476 or Soil724D2|Soil724D2.peg.3477 or (Soil724D2|Soil724D2.peg.3476 and Soil724D2|Soil724D2.peg.3477) | -
MNXR113536_c | 3-Carboxy-3-hydroxy-4-methylpentanoate → 3-Carboxy-2-hydroxy-4-methylpentanoate | cytosol | - | Soil724D2|Soil724D2.peg.3477 | -
MNXR100878_c | Nicotinamide adenine dinucleotide + 3-Carboxy-2-hydroxy-4-methylpentanoate → H+ + Nicotinamide adenine dinucleotide - reduced + 3-Carboxy-4-methyl-2-oxopentanoate | cytosol | - | Soil724D2|Soil724D2.peg.7109 | -
MNXR102180_c | H+ + 3-Carboxy-4-methyl-2-oxopentanoate → CO2 + 4-Methyl-2-oxopentanoate | cytosol | - | none (spontaneous) | -
MNXR96229_c | L-Leucine + 2-Oxoglutarate ⇌ 4-Methyl-2-oxopentanoate + L-Glutamate | cytosol | - | Soil724D2|Soil724D2.peg.5035 | -
MNXR102172_c | Coenzyme A + 4-Methyl-2-oxopentanoate + Nicotinamide adenine dinucleotide → Nicotinamide adenine dinucleotide - reduced + CO2 + Isovaleryl-CoA | cytosol | - | Soil724D2|Soil724D2.peg.40 or Soil724D2|Soil724D2.peg.6037 or (Soil724D2|Soil724D2.peg.2880 and Soil724D2|Soil724D2.peg.2881 and Soil724D2|Soil724D2.peg.2882 and Soil724D2|Soil724D2.peg.2883) | -
MNXR105214_c | Coenzyme A + Ferredoxin (oxidized form 4:2) + 4-Methyl-2-oxopentanoate ⇌ H+ + CO2 + Ferredoxin (reduced form 4:2) + Isovaleryl-CoA | cytosol | - | - | -
MNXR95012_c | 6 H+ + Ferredoxin (reduced form 4:2) + 4 hydroxybenoyl CoA → Ferredoxin (oxidized form 4:2) + H2O + Benzoyl-CoA | cytosol | - | Soil724D2|Soil724D2.peg.7195 | -
MNXR96348_c | Butanal + Ferredoxin (oxidized form 4:2) + H2O ⇌ 3 H+ + Ferredoxin (reduced form 4:2) + Butyrate (n-C4:0) | cytosol | - | - | -
MNXR100292_c | 2 H+ + Ferredoxin (reduced form 4:2) + 2-Oxoglutarate + L-Glutamine → Ferredoxin (oxidized form 4:2) + 2 L-Glutamate | cytosol | - | Soil724D2|Soil724D2.peg.5770 | -
MNXR138532_c | Coenzyme A + Ferredoxin (oxidized form 4:2) + Phenylpyruvate ⇌ H+ + CO2 + Ferredoxin (reduced form 4:2) + Phenylacetyl-CoA | cytosol | - | - | -
MNXR101862_c | Ferredoxin (reduced form 4:2) + Flavin adenine dinucleotide reduced + 2 Nicotinamide adenine dinucleotide ⇌ 2 Nicotinamide adenine dinucleotide - reduced + Ferredoxin (oxidized form 4:2) + Flavin adenine dinucleotide oxidized | cytosol | - | Soil724D2|Soil724D2.peg.5009 or (Soil724D2|Soil724D2.peg.2718 and Soil724D2|Soil724D2.peg.2719) | -
MNXR103060_c | Coenzyme A + Ferredoxin (oxidized form 4:2) + Pyruvate ⇌ H+ + CO2 + Ferredoxin (reduced form 4:2) + Acetyl-CoA | cytosol | - | Soil724D2|Soil724D2.peg.101 | -
MNXR101963_c | 4 Ferredoxin (reduced form 4:2) + 16 H2O + 16 ATP + Nitrogen → 6 H+ + 4 Ferredoxin (oxidized form 4:2) + 2 Ammonium + H2 + 16 ADP + 16 Phosphate | cytosol | - | Soil724D2|Soil724D2.peg.3777 | -
MNXR102613_c | H2 + O2 + Phenylacetyl-CoA → 1,2-Dihydroxy-1,2-dihydrophenylacetyl-CoA | cytosol | - | Soil724D2|Soil724D2.peg.3564 or (Soil724D2|Soil724D2.peg.2190 and Soil724D2|Soil724D2.peg.4003 and Soil724D2|Soil724D2.peg.4924) | -
MNXR97429_c | Coenzyme A + 2 H2O + 1,2-Dihydroxy-1,2-dihydrophenylacetyl-CoA → H+ + H2 + Acetyl-CoA + (3S)-3-Hydroxyadipyl-CoA | cytosol | - | Soil724D2|Soil724D2.peg.1402 | -
MNXR100551_c | H2 + 4 Oxidized ferredoxin ⇌ 2 H+ + 4 Reduced ferredoxin | cytosol | - | Soil724D2|Soil724D2.peg.6953 | -
MNXR99642_c | Nicotinamide adenine dinucleotide phosphate + Reduced ferredoxin ⇌ H+ + Nicotinamide adenine dinucleotide phosphate - reduced + Oxidized ferredoxin | cytosol | - | - | -
MNXR102196_c | H+ + Coenzyme A + 2-Oxoglutarate + Oxidized ferredoxin → CO2 + Succinyl-CoA + Reduced ferredoxin | cytosol | - | Soil724D2|Soil724D2.peg.111 and Soil724D2|Soil724D2.peg.112 | -
MNXR135089_c | H+ + CO2 + Acetyl-CoA + Reduced ferredoxin ⇌ Coenzyme A + Pyruvate + Oxidized ferredoxin | cytosol | - | Soil724D2|Soil724D2.peg.102 or Soil724D2|Soil724D2.peg.101 or Soil724D2|Soil724D2.peg.101 or Soil724D2|Soil724D2.peg.102 | -
MNXR106859_c | Coenzyme A + 2-Oxoglutarate + 4 Oxidized ferredoxin ⇌ H+ + CO2 + Succinyl-CoA + 4 Reduced ferredoxin | cytosol | - | Soil724D2|Soil724D2.peg.111 or Soil724D2|Soil724D2.peg.112 | -
MNXR109914_c | 2 H+ + 1-hydroxy-2-methyl-2-(E)-butenyl 4-diphosphate + 4 Reduced ferredoxin → H2O + Isopentenyl diphosphate + 4 Oxidized ferredoxin | cytosol | - | Soil724D2|Soil724D2.peg.1559 | -
MNXR103066_c | Coenzyme A + Pyruvate + 4 Oxidized ferredoxin ⇌ H+ + CO2 + Acetyl-CoA + 4 Reduced ferredoxin | cytosol | - | Soil724D2|Soil724D2.peg.101 | -
MNXR111778_c | 2 H+ + 1-hydroxy-2-methyl-2-(E)-butenyl 4-diphosphate + 4 Reduced ferredoxin → Dimethylallyl diphosphate + H2O + 4 Oxidized ferredoxin | cytosol | - | Soil724D2|Soil724D2.peg.1559 | -
MNXR97512_c | Dimethylallyl diphosphate + Isopentenyl diphosphate → Geranyl diphosphate + Diphosphate | cytosol | - | Soil724D2|Soil724D2.peg.2846 | -
MNXR99634_c | Geranyl diphosphate + Isopentenyl diphosphate → Diphosphate + Farnesyl diphosphate | cytosol | - | Soil724D2|Soil724D2.peg.2846 | -
MNXR102153_c | Farnesyl diphosphate + 5 Isopentenyl diphosphate → 5 Diphosphate + All-trans-Octaprenyl diphosphate | cytosol | - | - | -
MNXR97408_c | H+ + 1,4-Dihydroxy-2-naphthoate + All-trans-Octaprenyl diphosphate → Diphosphate + CO2 + 2-Demethylmenaquinol 8 | cytosol | - | Soil724D2|Soil724D2.peg.3551 and Soil724D2|Soil724D2.peg.3552 | -
MNXR95819_c | S-Adenosyl-L-methionine + 2-Demethylmenaquinol 8 → H+ + S-Adenosyl-L-homocysteine + Menaquinol 8 | cytosol | - | Soil724D2|Soil724D2.peg.1479 or Soil724D2|Soil724D2.peg.2410 | -
MNXR95625_c | S-Adenosyl-L-homocysteine + H2O → Adenine + S-Ribosyl-L-homocysteine | cytosol | - | Soil724D2|Soil724D2.peg.324 | -
MNXR95443_c | H+ + Adenine + H2O → Ammonium + Hypoxanthine | cytosol | - | Soil724D2|Soil724D2.peg.6467 or Soil724D2|Soil724D2.peg.7460 | -
MNXR100747_c | H2O + Hypoxanthine + Nicotinamide adenine dinucleotide → H+ + Nicotinamide adenine dinucleotide - reduced + Xanthine | cytosol | - | Soil724D2|Soil724D2.peg.7188 or Soil724D2|Soil724D2.peg.7189 or Soil724D2|Soil724D2.peg.7193 or Soil724D2|Soil724D2.peg.7194 or Soil724D2|Soil724D2.peg.7195 | -
MNXR105225_c | Xanthine + H2O + Nicotinamide adenine dinucleotide → H+ + Nicotinamide adenine dinucleotide - reduced + Urate | cytosol | - | Soil724D2|Soil724D2.peg.7188 or Soil724D2|Soil724D2.peg.7189 or Soil724D2|Soil724D2.peg.7193 or Soil724D2|Soil724D2.peg.7194 or Soil724D2|Soil724D2.peg.7195 | -
MNXR105159_c | 2 H2O + O2 + Urate → CO2 + Hydrogen peroxide + Allantoin | cytosol | - | Soil724D2|Soil724D2.peg.5666 or Soil724D2|Soil724D2.peg.7182 or Soil724D2|Soil724D2.peg.7183 | -
MNXR95769_c | H2O + Allantoin → H+ + Allantoate | cytosol | - | Soil724D2|Soil724D2.peg.2121 or Soil724D2|Soil724D2.peg.6591 or Soil724D2|Soil724D2.peg.7184 | -
MNXR95767_c | H2O + Allantoate ⇌ Urea + (-)-Ureidoglycolate | cytosol | - | Soil724D2|Soil724D2.peg.7185 | -
MNXR105153_c | 2 H+ + Urea + H2O → CO2 + 2 Ammonium | cytosol | - | Soil724D2|Soil724D2.peg.1296 or Soil724D2|Soil724D2.peg.1298 or (Soil724D2|Soil724D2.peg.1296 and Soil724D2|Soil724D2.peg.1298) or (Soil724D2|Soil724D2.peg.1293 and Soil724D2|Soil724D2.peg.1294 and Soil724D2|Soil724D2.peg.1296) or (Soil724D2|Soil724D2.peg.1296 and Soil724D2|Soil724D2.peg.1297 and Soil724D2|Soil724D2.peg.1298) or (Soil724D2|Soil724D2.peg.1293 and Soil724D2|Soil724D2.peg.1294 and Soil724D2|Soil724D2.peg.1295 and Soil724D2|Soil724D2.peg.1298) or (Soil724D2|Soil724D2.peg.1294 and Soil724D2|Soil724D2.peg.1296 and Soil724D2|Soil724D2.peg.1297 and Soil724D2|Soil724D2.peg.1298) | -
MNXR124092_c | Urea + CO2 + H2O + ATP → 2 H+ + Allophanate + ADP + Phosphate | cytosol | - | Soil724D2|Soil724D2.peg.4675 | -
MNXR95786_c | 3 H+ + Allophanate + H2O → 2 CO2 + 2 Ammonium | cytosol | - | Soil724D2|Soil724D2.peg.4674 or (Soil724D2|Soil724D2.peg.1668 and Soil724D2|Soil724D2.peg.1667) | -
MNXR105091_c | 2 H+ + H2O + (-)-Ureidoglycolate → CO2 + 2 Ammonium + Glyoxylate | cytosol | - | Soil724D2|Soil724D2.peg.7186 | -
MNXR100303_c | H+ + 2 Glyoxylate → CO2 + 2-Hydroxy-3-oxopropanoate | cytosol | - | Soil724D2|Soil724D2.peg.6315 | -
MNXR100682_c | (R)-Glycerate + Nicotinamide adenine dinucleotide ⇌ H+ + Nicotinamide adenine dinucleotide - reduced + 2-Hydroxy-3-oxopropanoate | cytosol | - | Soil724D2|Soil724D2.peg.2396 | -
MNXR100692_c | Hydroxypyruvate ⇌ 2-Hydroxy-3-oxopropanoate | cytosol | - | Soil724D2|Soil724D2.peg.1213 | -
MNXR141901_c | Nicotinamide adenine dinucleotide + Glycerate ⇌ H+ + Nicotinamide adenine dinucleotide - reduced + 2-Hydroxy-3-oxopropanoate | cytosol | - | Soil724D2|Soil724D2.peg.2396 or Soil724D2|Soil724D2.peg.4865 | -
MNXR141902_c | Nicotinamide adenine dinucleotide phosphate + Glycerate ⇌ H+ + 2-Hydroxy-3-oxopropanoate + Nicotinamide adenine dinucleotide phosphate - reduced | cytosol | - | Soil724D2|Soil724D2.peg.2396 or Soil724D2|Soil724D2.peg.4865 | -
MNXR124078_c | H+ + 2-Hydroxy-3-oxopropanoate + NAD(P)H → (R)-Glycerate + NAD(P)+ | cytosol | - | Soil724D2|Soil724D2.peg.2396 or Soil724D2|Soil724D2.peg.3821 or Soil724D2|Soil724D2.peg.4865 | -
MNXR115974_c | (R)-Glycerate + NAD(P)+ ⇌ H+ + Hydroxypyruvate + NAD(P)H | cytosol | - | Soil724D2|Soil724D2.peg.3801 | -
MNXR123789_c | 2 H+ + 3 Hydroxy L 1 pyrroline 5 carboxylate + NAD(P)H → trans 4 Hydroxy L proline + NAD(P)+ | cytosol | - | Soil724D2|Soil724D2.peg.591 | -
MNXR117383_c | L-RHAMNOFURANOSE + NAD(P)+ → H+ + L-rhamnono-1,4-lactone + NAD(P)H | cytosol | - | Soil724D2|Soil724D2.peg.2036 or Soil724D2|Soil724D2.peg.4807 | -
MNXR115935_c | H+ + Dihydroxyacetone phosphate + NAD(P)H → Glycerol 3-phosphate + NAD(P)+ | cytosol | - | Soil724D2|Soil724D2.peg.3567 or Soil724D2|Soil724D2.peg.5234 | -
MNXR118956_c | 2 D-Glucose 6-phosphate + NAD(P)+ ⇌ H+ + 6-phospho-D-glucono-1,5-lactone + NAD(P)H | cytosol | - | Soil724D2|Soil724D2.peg.1448 | -
MNXR108728_c | H+ + (2S,4S)-4-hydroxy-2,3,4,5-tetrahydrodipicolinate + NAD(P)H → H2O + tetrahydrodipicolinate + NAD(P)+ | cytosol | - | Soil724D2|Soil724D2.peg.3518 | -
MNXR140073_c | NAD(P)+ + D-glucopyranose ⇌ H+ + Gluconolactone + NAD(P)H | cytosol | - | Soil724D2|Soil724D2.peg.844 | -
MNXR120848_c | H+ + O2 + aurachin C + NAD(P)H → 4-hydroxy-2-methyl-3-oxo-4-farnesyl-3,4-dihydroquinoline-1-oxide + H2O + NAD(P)+ | cytosol | - | Soil724D2|Soil724D2.peg.5666 | -
MNXR118281_c | Flavin adenine dinucleotide reduced + NAD(P)+ ⇌ 2 H+ + Flavin adenine dinucleotide oxidized + NAD(P)H | cytosol | - | Soil724D2|Soil724D2.peg.1986 | -
MNXR116243_c | 2 Nitric oxide + 2 O2 + NAD(P)H → H+ + 2 Nitrate + NAD(P)+ | cytosol | - | Soil724D2|Soil724D2.peg.5051 | -
MNXR102061_c | Nitrate + Reduced thioredoxin → Nitrite + Oxidized thioredoxin + H2O | cytosol | - | Soil724D2|Soil724D2.peg.7104 | -
MNXR102062_c | 5 H+ + 3 Nicotinamide adenine dinucleotide - reduced + Nitrite → Ammonium + 2 H2O + 3 Nicotinamide adenine dinucleotide | cytosol | - | Soil724D2|Soil724D2.peg.5414 and Soil724D2|Soil724D2.peg.7265 | -
MNXR102066_c | 5 H+ + Nitrite + 2 Ferredoxin (reduced form 4:2) → 2 Ferredoxin (oxidized form 4:2) + H2O + Hydroxylamine | cytosol | - | - | -
MNXR100556_c | 2 H+ + Nicotinamide adenine dinucleotide - reduced + Hydroxylamine → Ammonium + H2O + Nicotinamide adenine dinucleotide | cytosol | - | Soil724D2|Soil724D2.peg.3199 | -
MNXR115971_c | H+ + Hydroxylamine + a reduced unknown electron carrier → 2 Ammonium + H2O + 2 an oxidized unknown electron carrier | cytosol | - | Soil724D2|Soil724D2.peg.3199 | -
MNXR115944_c | Glycolate + 2 an oxidized unknown electron carrier → Glyoxylate + a reduced unknown electron carrier | cytosol | - | Soil724D2|Soil724D2.peg.7226 or Soil724D2|Soil724D2.peg.7227 | -
MNXR118611_c | cobalt-factor III + a reduced unknown electron carrier → Cobalt precorrin 3 + 2 an oxidized unknown electron carrier | cytosol | - | Soil724D2|Soil724D2.peg.2861 | -
MNXR116083_c | H+ + Nicotinamide adenine dinucleotide phosphate - reduced + 2 an oxidized unknown electron carrier ⇌ Nicotinamide adenine dinucleotide phosphate + a reduced unknown electron carrier | cytosol | - | Soil724D2|Soil724D2.peg.3696 or Soil724D2|Soil724D2.peg.3627 | -
MNXR118610_c | 2 S-Adenosyl-L-methionine + cobalt-factor III + a reduced unknown electron carrier → S-Adenosyl-L-homocysteine + Cobalt precorrin 4 + 2 an oxidized unknown electron carrier | cytosol | - | Soil724D2|Soil724D2.peg.2861 | -
MNXR110922_c | S-Adenosyl-L-methionine + Uroporphyrinogen III ⇌ H+ + S-Adenosyl-L-homocysteine + Precorrin 1 | cytosol | - | Soil724D2|Soil724D2.peg.4707 or Soil724D2|Soil724D2.peg.5466 | -
MNXR110923_c | S-Adenosyl-L-methionine + Precorrin 1 ⇌ S-Adenosyl-L-homocysteine + Dihydrosirohydrochlorin | cytosol | - | Soil724D2|Soil724D2.peg.5466 or Soil724D2|Soil724D2.peg.4707 | -
MNXR96833_c | S-Adenosyl-L-methionine + Cobalt precorrin 3 ⇌ S-Adenosyl-L-homocysteine + Cobalt precorrin 4 | cytosol | - | Soil724D2|Soil724D2.peg.2861 | -
MNXR95492_c | S-Adenosyl-L-homocysteine + H2O ⇌ Homocysteine + Adenosine | cytosol | - | Soil724D2|Soil724D2.peg.470 | -
MNXR100577_c | Homocysteine + S-Adenosyl-L-methionine → H+ + S-Adenosyl-L-homocysteine + L-Methionine | cytosol | - | Soil724D2|Soil724D2.peg.1747 | -
MNXR96832_c | 2 H+ + Cobalt precorrin 2 + S-Adenosyl-L-methionine ⇌ S-Adenosyl-L-homocysteine + Cobalt precorrin 3 | cytosol | - | Soil724D2|Soil724D2.peg.2867 | -
MNXR138021_c | S-Adenosyl-L-homocysteine + H2O → Adenosine + L-Homocysteine | cytosol | - | Soil724D2|Soil724D2.peg.470 | -
MNXR138197_c | L-Serine + L-Homocysteine → H2O + L-Cystathionine | cytosol | - | Soil724D2|Soil724D2.peg.5779 | -
MNXR97012_c | H2O + L-Cystathionine → Ammonium + 2-Oxobutanoate + L-Cysteine | cytosol | - | Soil724D2|Soil724D2.peg.1576 or Soil724D2|Soil724D2.peg.1752 | -
MNXR102133_c | Coenzyme A + 2-Oxobutanoate + Nicotinamide adenine dinucleotide → Nicotinamide adenine dinucleotide - reduced + CO2 + Propanoyl-CoA | cytosol | - | Soil724D2|Soil724D2.peg.6037 | -
MNXR101664_c | Coenzyme A + Nicotinamide adenine dinucleotide + Propanal ⇌ H+ + Nicotinamide adenine dinucleotide - reduced + Propanoyl-CoA | cytosol | - | Soil724D2|Soil724D2.peg.5081 | -
MNXR102416_c | Propanoyl-CoA + Phosphate → Coenzyme A + Propanoyl phosphate | cytosol | - | - | -
MNXR95897_c | Propanoyl phosphate + ADP ⇌ Propionate (n-C3:0) + ATP | cytosol | - | Soil724D2|Soil724D2.peg.3499 | -
MNXR95222_c | Coenzyme A + Propionate (n-C3:0) + ATP → Diphosphate + AMP + Propanoyl-CoA | cytosol | - | Soil724D2|Soil724D2.peg.321 | -
MNXR101662_c | Coenzyme A + 3 Oxo 2 methylpropanoate + Nicotinamide adenine dinucleotide ⇌ Nicotinamide adenine dinucleotide - reduced + CO2 + Propanoyl-CoA | cytosol | - | Soil724D2|Soil724D2.peg.5081 or Soil724D2|Soil724D2.peg.64 | -
MNXR106752_c | Coenzyme A + ATP + Propionate ⇌ ADP + Propanoyl-CoA + Phosphate | cytosol | - | Soil724D2|Soil724D2.peg.321 | -
MNXR116158_c | H+ + Propanoyl-CoA + an oxidized electron-transfer flavoprotein → Acrylyl CoA + a reduced electron-transfer flavoprotein | cytosol | - | Soil724D2|Soil724D2.peg.44 or Soil724D2|Soil724D2.peg.48 | -
MNXR115742_c | H+ + Butanoyl-CoA + an oxidized electron-transfer flavoprotein ⇌ Crotonoyl-CoA + a reduced electron-transfer flavoprotein | cytosol | - | Soil724D2|Soil724D2.peg.44 or Soil724D2|Soil724D2.peg.48 | -
MNXR95302_c | Butanoyl-CoA + Flavin adenine dinucleotide oxidized ⇌ Crotonoyl-CoA + Flavin adenine dinucleotide reduced | cytosol | - | Soil724D2|Soil724D2.peg.44 or Soil724D2|Soil724D2.peg.48 | -
MNXR118568_c | H+ + Octanoyl-CoA (n-C8:0CoA) + an oxidized electron-transfer flavoprotein ⇌ Trans-Oct-2-enoyl-CoA + a reduced electron-transfer flavoprotein | cytosol | - | Soil724D2|Soil724D2.peg.44 or Soil724D2|Soil724D2.peg.48 | -
MNXR118590_c | H+ + Dodecanoyl-CoA (n-C12:0CoA) + an oxidized electron-transfer flavoprotein ⇌ Trans Dodec 2 enoyl CoA + a reduced electron-transfer flavoprotein | cytosol | - | Soil724D2|Soil724D2.peg.44 or Soil724D2|Soil724D2.peg.48 | -
MNXR118595_c | H+ + Hexanoyl CoA + an oxidized electron-transfer flavoprotein ⇌ Trans-Hex-2-enoyl-CoA + a reduced electron-transfer flavoprotein | cytosol | - | Soil724D2|Soil724D2.peg.44 or Soil724D2|Soil724D2.peg.48 | -
MNXR116210_c | H+ + cyclohexane-1-carbonyl-CoA + an oxidized electron-transfer flavoprotein ⇌ cyclohex-1-ene-1-carbonyl-CoA + a reduced electron-transfer flavoprotein | cytosol | - | Soil724D2|Soil724D2.peg.44 or Soil724D2|Soil724D2.peg.48 | -
MNXR113928_c | cyclohexane-1-carbonyl-CoA + Electron-transferring flavoprotein ⇌ cyclohex-1-ene-1-carbonyl-CoA + Reduced electron-transferring flavoprotein | cytosol | - | Soil724D2|Soil724D2.peg.44 or Soil724D2|Soil724D2.peg.48 | -
MNXR139277_c | Propanoyl-CoA + Electron-transferring flavoprotein ⇌ Acrylyl CoA + Reduced electron-transferring flavoprotein | cytosol | - | Soil724D2|Soil724D2.peg.44 or Soil724D2|Soil724D2.peg.48 | -
MNXR113456_c | Glutaryl-CoA + Electron-transferring flavoprotein ⇌ (E)-glutaconyl-CoA + Reduced electron-transferring flavoprotein | cytosol | - | Soil724D2|Soil724D2.peg.44 or Soil724D2|Soil724D2.peg.48 | -
MNXR109695_c | Glutaryl-CoA + 2 an oxidized unknown electron carrier ⇌ Reduced acceptor + (E)-glutaconyl-CoA | cytosol | - | Soil724D2|Soil724D2.peg.44 or Soil724D2|Soil724D2.peg.48 | -
MNXR106495_c | Glycine + 4 an oxidized unknown electron carrier ⇌ H+ + CO2 + 2 Reduced acceptor + 2 hydrogen cyanide | cytosol | - | Soil724D2|Soil724D2.peg.4499 | -
MNXR106691_c | Nitrite + H2O + 2 an oxidized unknown electron carrier ⇌ Nitrate + Reduced acceptor | cytosol | - | Soil724D2|Soil724D2.peg.5416 or Soil724D2|Soil724D2.peg.4768 or Soil724D2|Soil724D2.peg.7262 or Soil724D2|Soil724D2.peg.7266 or Soil724D2|Soil724D2.peg.5414 or Soil724D2|Soil724D2.peg.7263 | -
MNXR134590_c | Nicotinamide adenine dinucleotide - reduced + 2 NO + 2 O2 ⇌ H+ + 2 Nitrate + Nicotinamide adenine dinucleotide | cytosol | - | Soil724D2|Soil724D2.peg.5051 or Soil724D2|Soil724D2.peg.1966 | -
MNXR134591_c | 2 NO + 2 O2 + Nicotinamide adenine dinucleotide phosphate - reduced ⇌ H+ + 2 Nitrate + Nicotinamide adenine dinucleotide phosphate | cytosol | - | Soil724D2|Soil724D2.peg.5051 or Soil724D2|Soil724D2.peg.1966 | -
MNXR101913_c | 2 H+ + Nitrate + 4 Reduced ferredoxin → Nitrite + H2O + 4 Oxidized ferredoxin | cytosol | - | Soil724D2|Soil724D2.peg.5416 or Soil724D2|Soil724D2.peg.4768 or Soil724D2|Soil724D2.peg.7262 | -
MNXR102068_c | 4 H+ + 3 Nicotinamide adenine dinucleotide - reduced + Nitrite → Ammonium hydroxide + H2O + 3 Nicotinamide adenine dinucleotide | cytosol | - | Soil724D2|Soil724D2.peg.5415 | -